Pathway: One carbon pool by folate - Prochlorococcus marinus subsp. pastoris CCMP1986
KEGG pathway pmm00670
Organism: Prochlorococcus marinus subsp. pastoris CCMP1986 (Prokaryotes > Bacteria > Cyanobacteriota > Prochlorococcus)
Derived from the reference map by orthology, which does not show that the pathway is active here.
Class: Metabolism > Metabolism of cofactors and vitamins

## C1-unit interconversion, prokaryotes (module M00140, partly present)
1. Tetrahydrofolate <=> 5,10-Methylenetetrahydrofolate. 5,10-Methylenetetrahydrofolate + Glycine + H2O <=> Tetrahydrofolate + L-Serine (R00945, EC 2.1.2.1). Catalysed by glycine hydroxymethyltransferase: glyA (PMM0258).
2. 5,10-Methylenetetrahydrofolate <=> 5,10-Methenyltetrahydrofolate. 5,10-Methylenetetrahydrofolate + NADP+ <=> 5,10-Methenyltetrahydrofolate + NADPH (R01220, EC 1.5.1.5). Catalysed by methylenetetrahydrofolate dehydrogenase (NADP+) / methenyltetrahydrofolate cyclohydrolase: folD (PMM1069).
3. 5,10-Methenyltetrahydrofolate <=> 10-Formyltetrahydrofolate. 5,10-Methenyltetrahydrofolate + H2O <=> 10-Formyltetrahydrofolate + H+ (R01655, EC 3.5.4.9). Catalysed by methylenetetrahydrofolate dehydrogenase (NADP+) / methenyltetrahydrofolate cyclohydrolase: folD.
4. 10-Formyltetrahydrofolate <=> Tetrahydrofolate. Reaction R00943. No gene is listed for this step.

## Methionine degradation (module M00035, partly present)
1. L-Methionine => S-Adenosyl-L-methionine. Orthophosphate + Diphosphate + S-Adenosyl-L-methionine <=> ATP + L-Methionine + H2O (R00177, EC 2.5.1.6). Catalysed by S-adenosylmethionine synthetase: metK (PMM0311).
2. S-Adenosyl-L-methionine => S-Adenosyl-L-homocysteine. Reaction R04858. No gene is listed for this step.
3. S-Adenosyl-L-homocysteine => L-Homocysteine. S-Adenosyl-L-homocysteine + H2O <=> Adenosine + L-Homocysteine (R00192, EC 3.13.2.1). Catalysed by adenosylhomocysteinase: ahcY (PMM1625).
4. L-Serine + L-Homocysteine => L-Cystathionine. Reaction R01290. No gene is listed for this step.

## Further reactions
  5-Methyltetrahydrofolate <=> Tetrahydrofolate. 5-Methyltetrahydrofolate + L-Homocysteine <=> Tetrahydrofolate + L-Methionine (R00946, EC 2.1.1.13). Catalysed by 5-methyltetrahydrofolate--homocysteine methyltransferase: metH (PMM0877).
  Tetrahydrofolate <=> 5,10-Methylenetetrahydrofolate. [Protein]-S8-aminomethyldihydrolipoyllysine + Tetrahydrofolate <=> Dihydrolipoylprotein + 5,10-Methylenetetrahydrofolate + Ammonia (R04125, EC 2.1.2.10). Catalysed by glycine cleavage system T protein (aminomethyltransferase): gcvT (PMM1687).
  5,10-Methylenetetrahydrofolate <=> Tetrahydrofolate. 5,10-Methylenetetrahydrofolate + dUMP + NADPH + H+ <=> Tetrahydrofolate + dTMP + NADP+ (R06613, EC 2.1.1.148). Catalysed by thymidylate synthase (FAD): PMM0243.
  5,10-Methylenetetrahydrofolate => 5-Methyltetrahydrofolate. 5-Methyltetrahydrofolate + NAD+ <=> 5,10-Methylenetetrahydrofolate + NADH + H+ (R07168, EC 1.5.1.54). Catalysed by methylenetetrahydrofolate reductase (NADH): PMM0153.
  5,10-Methenyltetrahydrofolate => Folinic acid. Folinic acid <=> 5,10-Methenyltetrahydrofolate + H2O (R02300, EC 2.1.2.10). Catalysed by glycine cleavage system T protein (aminomethyltransferase): gcvT.
  Folinic acid => 5,10-Methenyltetrahydrofolate. ATP + Folinic acid + H+ <=> ADP + Orthophosphate + 5,10-Methenyltetrahydrofolate (R02301, EC 6.3.3.2). Catalysed by 5-formyltetrahydrofolate cyclo-ligase: PMM1053.
  5,10-Methenyltetrahydrofolate => Tetrahydrofolate. 5'-Phosphoribosylglycinamide + 5,10-Methenyltetrahydrofolate + H2O <=> 5'-Phosphoribosyl-N-formylglycinamide + Tetrahydrofolate (R04326, EC 2.1.2.2). Catalysed by phosphoribosylglycinamide formyltransferase 1: purN (PMM0891).
  10-Formyltetrahydrofolate => Tetrahydrofolate. 10-Formyltetrahydrofolate + H2O <=> Formate + Tetrahydrofolate (R00944, EC 3.5.1.10). Catalysed by formyltetrahydrofolate deformylase: purU (PMM1702).
  10-Formyltetrahydrofolate <=> Tetrahydrofolate. 10-Formyltetrahydrofolate + 5'-Phosphoribosylglycinamide <=> Tetrahydrofolate + 5'-Phosphoribosyl-N-formylglycinamide (R04325, EC 2.1.2.2). Catalysed by phosphoribosylglycinamide formyltransferase 1: purN.
  10-Formyltetrahydrofolate <=> Tetrahydrofolate. 10-Formyltetrahydrofolate + 1-(5'-Phosphoribosyl)-5-amino-4-imidazolecarboxamide <=> Tetrahydrofolate + 1-(5'-Phosphoribosyl)-5-formamido-4-imidazolecarboxamide (R04560, EC 2.1.2.3). Catalysed by phosphoribosylaminoimidazolecarboxamide formyltransferase / IMP cyclohydrolase: purH (PMM0266).

## Other genes on the map
  gcvP (PMM1668): Glycine cleavage system P-protein [K00281; EC 1.4.4.2]
  lpdA (PMM1298): putative dihydrolipoamide dehydrogenase [K00382; EC 1.8.1.4]
  gcsH (PMM1669): putative Glycine cleavage H-protein [K02437]

## Modules complete in this genome
  Glycine cleavage system (M00621)
